One subsystem of 1196163.3 (emmamglass/PATHGENN), a genome-scale metabolic model of Listeria monocytogenes serotype 1/2b str. 10-0810: 3 reactions and 2 genes.
The model file names no subsystems; reactions are grouped by the subsystem or pathway that their identifiers have in BiGG, VMH, KEGG or MetaCyc, so a group may be only a fragment of its pathway.
Identifiers like lla:L176238 are KEGG genes, often of other species, which seem to stand in for this genome's matching genes.

1. 5alpha-pregnane-3,20-dione:NADP+ 5-oxidoreductase, EC 1.3.1.22, 1.3.1.30
   5alpha-Pregnane-3,20-dione + NADP ⇌ Progesterone + NADPH + H+  (cytosol)
   Genes: lla:L176238

2. 5alpha-Dihydrodeoxycorticosterone:NADP+ 5-oxidoreductase, EC 1.3.1.30
   DOC + NADPH + H+ ⇌ Allopregnane-21-ol-3,20-dione + NADP  (cytosol)
   Genes: lla:L176238

3. Estrone 3-sulfate sulfohydrolase, EC 3.1.6.1, 3.1.6.2
   Estrone 3-sulfate + H2O → Estrone + Sulfate + H+  (cytosol)
   Genes: vir:X953_15095

Subsystem: Steroid hormone biosynthesis